# Cardiolipin Biosynthesis CL(18:2(9Z,12Z)/18:1(9Z)/14:0/20:2(11Z,14Z)) (SMP0217390)

Organism: Homo sapiens
Category: Metabolic

## Description
Cardiolipin (CL) is an important component of the inner mitochondrial membrane where it constitutes about 20% of the total lipid composition. It is essential for the optimal function of numerous enzymes that are involved in mitochondrial energy metabolism (Wikipedia). Cardiolipin biosynthesis occurs mainly in the mitochondria, but there also exists an alternative synthesis route for CDP-diacylglycerol that takes place in the endoplasmic reticulum. This second route may supplement this pathway. All membrane-localized enzymes are coloured dark green in the image. First, dihydroxyacetone phosphate (or glycerone phosphate) from glycolysis is used by the cytosolic enzyme glycerol-3-phosphate dehydrogenase [NAD(+)] to synthesize sn-glycerol 3-phosphate. Second, the mitochondrial outer membrane enzyme glycerol-3-phosphate acyltransferase esterifies an acyl-group to the sn-1 position of sn-glycerol 3-phosphate to form 1-acyl-sn-glycerol 3-phosphate (lysophosphatidic acid or LPA). Third, the enzyme 1-acyl-sn-glycerol-3-phosphate acyltransferase converts LPA into phosphatidic acid (PA or 1,2-diacyl-sn-glycerol 3-phosphate) by esterifying an acyl-group to the sn-2 position of the glycerol backbone. PA is then transferred to the inner mitochondrial membrane to continue cardiolipin synthesis. Fourth, magnesium-dependent phosphatidate cytidylyltransferase catalyzes the conversion of PA into CDP-diacylglycerol. Fifth, CDP-diacylglycerol--glycerol-3-phosphate 3-phosphatidyltransferase synthesizes phosphatidylglycerophosphate (PGP). Sixth, phosphatidylglycerophosphatase and protein-tyrosine phosphatase dephosphorylates PGP to form phosphatidylglycerol (PG). Last, cardiolipin synthase catalyzes the synthesis of cardiolipin by transferring a phosphatidyl group from a second CDP-diacylglycerol to PG. It requires a divalent metal cation cofactor.

## References
PMID 16678169, PMID 21173190, PMID 22409430, PMID 16460752, PMID 24549054, PMID 7772607, PMID 14702039, PMID 17974005